ZS_bin_23_pep (JianfengLiu1/Biohydrogen_GEMs_iMeta): Central Metabolism
Organism: an organism or community that the file does not name
4 reactions and 3 genes.
The model file names no subsystems; reactions are grouped by the subsystem or pathway that their identifiers have in BiGG, VMH, KEGG or MetaCyc, so a group may be only a fragment of its pathway.

1. 1,3-propanediol dehydrogenase (13PPDH), EC 1.1.1.202
   3-Hydroxypropanal + H+ + NADH <-> 1,3-Propanediol + NAD+  (cytosol)
   Genes: ZS_bin_23_GM001090
   Rhea 23188, 23189; KEGG R03119; MetaNetX MNXR94691

2. Isobutyryl-CoA mutase (IBTMr), EC 5.4.99.13
   Butanoyl-CoA <-> Isobutyryl-CoA  (cytosol)
   Rhea 13141, 13142; KEGG R01181; MetaNetX MNXR100777

3. Inositol 2-dehydrogenase (INS2D), EC 1.1.1.18
   Myo-Inositol + NAD+ -> 2-Inosose + H+ + NADH  (cytosol)
   Genes: ZS_bin_23_GM000373
   Rhea 16949, 16950; KEGG R01183; MetaNetX MNXR100842

4. Pyruvate,phosphate dikinase. (PPDK), EC 2.7.9.1
   ATP + Phosphate + Pyruvate -> AMP + H+ + Phosphoenolpyruvate + Diphosphate  (cytosol)
   Genes: ZS_bin_23_GM000753
   Rhea 10756, 10757; KEGG R00206; MetaNetX MNXR103107